One subsystem of matlab (sysbiolux/ISB705MetabolicNetworkModeling), a genome-scale metabolic model of Homo sapiens: 14 reactions and 10 genes.

1. ATP:Pantothenate 4-Phosphotransferase, EC 2.7.1.33
   Adenosine Triphosphate + Pantetheine -> Proton + Adenosine Diphosphate + Pantetheine 4-Phosphate  (cytosol)
   Genes: PANK3 or PANK2 or PANK1 or PANK4
   Evidence: PMID 13163064, 15105273, 15659606

2. Dephospho Coenzyme A Nucleotidohydrolase, EC 3.6.1.9
   Water + Dephospho Coenzyme A <-> 2 Proton + Adenosine Monophosphate + Pantetheine 4-Phosphate  (cytosol)
   Genes: ENPP3 or ENPP1
   Evidence: PMID 11579996, 11946484

3. Phosphopantetheine Adenylyltransferase (Ec 2.7.7.3)
   Proton + Adenosine Triphosphate + Pantetheine 4-Phosphate -> Diphosphate + Dephospho Coenzyme A  (cytosol)
   Genes: COASY

4. Dephospho Coenzyme A Kinase, EC 2.7.1.24
   Adenosine Triphosphate + Dephospho Coenzyme A -> Proton + Adenosine Diphosphate + Coenzyme A  (cytosol)
   Genes: COASY

5. ATP:Pantothenate 4-Phosphotransferase, EC 2.7.1.33
   Adenosine Triphosphate + Pantetheine -> Proton + Adenosine Diphosphate + Pantetheine 4-Phosphate  (mitochondrion)
   Genes: PANK3 or PANK2 or PANK1 or PANK4
   Evidence: PMID 13163064, 15105273, 15659606

6. ATP:Pantetheine-4-Phosphate Adenylyltransferase, EC 2.7.7.3
   Proton + Adenosine Triphosphate + Pantetheine 4-Phosphate -> Diphosphate + Dephospho Coenzyme A  (mitochondrion)
   Genes: COASY
   Evidence: PMID 11923312, 11994049, 13163064, 15893380

7. ATP:Dephospho Coenzyme A 3-Phosphotransferase, EC 2.7.1.24
   Adenosine Triphosphate + Dephospho Coenzyme A -> Proton + Coenzyme A + Adenosine Diphosphate  (mitochondrion)
   Genes: COASY
   Evidence: PMID 11923312, 11994049, 13163064, 15893380

8. 3-Hydroxyisobutyryl Coenzyme A Hydrolase, EC 3.1.2.4
   Water + 3-Hydroxypropanoyl Coenzyme A -> Proton + Coenzyme A + 3-Hydroxypropionate  (mitochondrion)
   Genes: HIBCH
   Evidence: PMID 10989434, 8188708, 8824301

9. Pyrophasphatase (Dephospho Coenzyme A, Extracellular), EC 3.6.1.9
   Water + Dephospho Coenzyme A -> 2 Proton + Adenosine Monophosphate + Pantetheine 4-Phosphate  (extracellular space)

10. Phosphatase, Extracellular, EC 3.1.3.-
   Water + Pantetheine 4-Phosphate -> Orthophosphate + Pantetheine  (extracellular space)

11. Pantothenate Kinase, EC 2.7.1.33
   Adenosine Triphosphate + (R)-Pantothenate -> Proton + Adenosine Diphosphate + D-4-Phosphopantothenate  (cytosol)
   Genes: PANK3 or PANK2 or PANK1 or PANK1 or PANK2 or PANK1 or PANK2 or PANK2 or PANK4

12. Phosphopantothenate-Cysteine Ligase, EC 3.1.3.4
   Adenosine Triphosphate + L-Cysteine + D-4-Phosphopantothenate -> Proton + Adenosine Monophosphate + Diphosphate + N-((R)-4-Phosphopantothenoyl)-L-Cysteine  (cytosol)
   Genes: PPCS

13. Phosphopantothenoylcysteine Decarboxylase, EC 4.1.1.36
   Proton + N-((R)-4-Phosphopantothenoyl)-L-Cysteine -> Carbon Dioxide + Pantetheine 4-Phosphate  (cytosol)
   Genes: PPCDC
   Evidence: PMID 11923312

14. (R)-4-Phosphopantothenate:L-Cysteine Ligase Ec:6.3.2.5
   L-Cysteine + Cytidine-5'-Triphosphate + D-4-Phosphopantothenate -> Proton + Diphosphate + Cytidine 5'-Monophosphate + N-((R)-4-Phosphopantothenoyl)-L-Cysteine  (cytosol)
   Genes: PPCS
   Evidence: PMID 11923312, 12906824, 15893380

Genes: COASY, PANK3, PANK2, PANK1, PANK4, ENPP3, ENPP1, HIBCH, PPCDC, PPCS

Subsystem: CoA synthesis